Path2Models BMID000000142258: Benzoxazinoid biosynthesis
Organism: Thermoanaerobacterium thermosaccharolyticum M0795
1 reaction and 1 gene.
The model assigns no subsystems; reactions are grouped by the KEGG pathway of their KEGG reaction, so a group may be only a fragment of its pathway. Arrows are two-way because the pipeline did not curate directions.

reaction | equation | compartment | EC | gene rule | PMID
MNXR5141_i: (1S,2R)-1-C-(indol-3-yl)glycerol 3-phosphate D-glyceraldehyde-3-phosphate-lyase | indole + D-glyceraldehyde 3-phosphate <=> (1S,2R)-1-C-(indol-3-yl)glycerol 3-phosphate(2-) | intracellular | 4.1.2.8, 4.2.1.20 | Thethe_01183 | -